Path2Models BMID000000141514: Selenocompound metabolism
Organism: Sulfolobus islandicus (strain Y.G.57.14 / Yellowstone #1)
7 reactions and 11 genes.
The model assigns no subsystems; reactions are grouped by the KEGG pathway of their KEGG reaction, so a group may be only a fragment of its pathway. Arrows are two-way because the pipeline did not curate directions.

reaction | equation | compartment | EC | gene rule | PMID
MNXR15372_i: Hydrogen selenide:NADP+ oxidoreductase | 2 H(+) + 3 H2O + 3 NADP(+) + hydrogen selenide <=> 5 H(+) + selenous acid + 3 NADPH | intracellular | 1.8.1.2, 1.8.1.9 | YG5714_RS00185 [YG5714_0038] or trxB [YG5714_0213] or YG5714_RS13300 [YG5714_2720] | -
MNXR55908_i: ATP:selenate adenylyltransferase | 2 H(+) + selenic acid + ATP <=> 2 H(+) + diphosphate(3-) + adenosine 5'-phosphoselenate | intracellular | 2.7.7.4 | sat [YG5714_2563] or MetaCyc_GHF0_2071_MONOMER or MetaCyc_GHF0_2662_MONOMER | -
MNXR59708_i: Selenomethionine:tRNAMet ligase (AMP-forming) | diphosphate(3-) + AMP + Sem-tRNA(Met) <=> L-selenomethionine + ATP + tRNA(Met) | intracellular | 6.1.1.10 | metG [YG5714_1574] | -
MNXR61122_i: 5-methyltetrahydropteroyltri-L-glutamate:L-selenohomocysteine Se-methyltransferase | 5 H(+) + L-selenomethionine + tetrahydropteroyltri-L-glutamate(4-) <=> 5 H(+) + selenohomocysteine + 5-methyltetrahydropteroyltri-L-glutamate(4-) | intracellular | 2.1.1.13, 2.1.1.14 | YG5714_RS08845 [YG5714_1812] or YG5714_RS08850 [YG5714_1813] or MetaCyc_GHF0_1878_MONOMER | -
MNXR61128_i: methaneselenol:NADP+ oxidoreductase | 2 H2O + 2 NADP(+) + methylselenol <=> 2 H(+) + Methylselenic acid + 2 NADPH | intracellular | 1.8.1.9 | YG5714_RS00185 [YG5714_0038] or trxB [YG5714_0213] or YG5714_RS13300 [YG5714_2720] | -
MNXR15849_i: O-phosphorylhomoserine:selenocysteine Se-(3-amino-3-carboxypropyl)transferase | H(+) + O-phosphonato-L-homoserine(2-) + L-selenocysteine zwitterion <=> H(+) + L-selenocystathionine + phosphate | intracellular | 2.5.1.-, 2.5.1.48 | YG5714_RS00825 [YG5714_0169] | -
MNXR11613_i: O4-succinyl-L-homoserine:L-selenocysteine Se-(3-amino-3-carboxypropyl)transferase | H(+) + L-selenocystathionine + succinate(2-) <=> L-selenocysteine zwitterion + O-succinyl-L-homoserinate(1-) | intracellular | 2.5.1.48 | YG5714_RS00825 [YG5714_0169] | -